One subsystem of AGORA2 Delftia acidovorans CCUG 274B, a genome-scale metabolic model of Delftia acidovorans CCUG 274B, version 2.01: 11 reactions and 22 genes.

- Acetyl-CoA + L-glutamate → N-acetyl-L-glutamate(2-) + CoA + H+ in the cytosol. N-acetylglutamate synthase (EC 2.3.1.1), encoded by 883101.3.3558_1.peg or 883101.3.676_19_1.peg or 883101.3.676_19_1.peg.
- N(2)-acetyl-L-ornithine + H2O ⇌ Acetate + Ornithine in the cytosol. Acetylornithine deacetylase, reversible (EC 3.5.1.14, 3.5.1.16), encoded by 883101.3.1111_8.peg or 883101.3.2836_14.peg or 883101.3.4392_8.peg.
- L-citrulline + H2O + 2 H+ ⇌ CO2 + Ammonium + Ornithine in the cytosol. L Citrulline N5 carbamoyldihydrolase, encoded by WP_016446829.1 or HMPREF9701_RS26810.
- L-arginine + Glycine ⇌ guanidinoacetic acid + Ornithine in the cytosol. Glycine Amidinotransferase, Cytosolic (EC 2.1.4.1), encoded by HMPREF9701_RS08445 or WP_016448716.1.
- Carbamoyl phosphate + Ornithine ⇌ L-citrulline + H+ + phosphate in the cytosol. ornithine carbamoyltransferase (EC 2.1.3.3), encoded by 883101.3.4393_21.peg.
- H+ + Ornithine → CO2 + Putrescine in the cytosol. Ornithine Decarboxylase (EC 4.1.1.17), encoded by HMPREF9701_RS09460 or (HMPREF9701_RS12380 or WP_016449062.1).
- S-Adenosylmethioninamine + Putrescine → 5-Methylthioadenosine + H+ + Spermidine in the cytosol. Spermidine Synthase (EC 2.5.1.16), encoded by HMPREF9701_RS27590 or WP_016450789.1 or WP_016449244.1 or HMPREF9701_RS13430.
- 2-acetamido-5-oxopentanoate + NADP+ + phosphate ⇌ N-acetyl-L-gamma-glutamyl phosphate(3-) + H+ + NADPH in the cytosol. N-acetyl-g-glutamyl-phosphate reductase (EC 1.2.1.38), encoded by 883101.3.1580.peg.
- L-arginine + H2O → Ornithine + Urea in the cytosol. Arginase (EC 3.5.3.1), encoded by (HMPREF9701_RS23255 or WP_016450508.1) or WP_016447386.1.
- L-Glutamate 5-semialdehyde → 1-Pyrroline-5-carboxylate + H2O + H+ in the cytosol. L-Glutamate 5-Semialdehyde Dehydratase (Spontaneous), no gene assigned.
- L-glutamine + Pyruvate → 2-oxoglutaramate + L-alanine in the cytosol. L-Glutamine:Pyruvate Aminotransferase (EC 2.6.1.15), encoded by WP_016447588.1.

Genes: 883101.3.3558_1.peg, 883101.3.676_19_1.peg, 883101.3.1111_8.peg, 883101.3.2836_14.peg, 883101.3.4392_8.peg, 883101.3.1580.peg, HMPREF9701_RS23255, WP_016450508.1, WP_016447386.1, WP_016446829.1, HMPREF9701_RS26810, HMPREF9701_RS08445, WP_016448716.1, 883101.3.4393_21.peg, HMPREF9701_RS09460, HMPREF9701_RS12380, WP_016449062.1, HMPREF9701_RS27590, WP_016450789.1, WP_016449244.1, HMPREF9701_RS13430, WP_016447588.1

Subsystem: Urea cycle